One subsystem of EMBL GEMs Rhodobacter sphaeroides ATCC 17025, a genome-scale metabolic model of Rhodobacter sphaeroides ATCC 17025: 57 reactions and 31 genes.
The model file names no subsystems; reactions are grouped by the subsystem or pathway that their identifiers have in BiGG, VMH, KEGG or MetaCyc, so a group may be only a fragment of its pathway.

1. Acyl-CoA dehydrogenase (butanoyl-CoA), EC 1.3.99.3
   Butanoyl-CoA + Flavin adenine dinucleotide oxidized <-> Crotonoyl-CoA + Flavin adenine dinucleotide reduced  (cytosol)
   Genes: WP_011908370.1 or WP_011909253.1

2. 3-hydroxyacyl-CoA dehydratase (3-hydroxybutanoyl-CoA), EC 4.2.1.55
   (S)-3-Hydroxybutanoyl-CoA <-> Crotonoyl-CoA + H2O  (cytosol)
   Genes: WP_011908570.1 or WP_011909540.1 or WP_011909779.1 or WP_011909943.1 or WP_011910703.1 or WP_080517429.1

3. Acyl-CoA dehydrogenase (hexanoyl-CoA), EC 1.3.99.3
   Flavin adenine dinucleotide oxidized + Hexanoyl-CoA (n-C6:0CoA) <-> Flavin adenine dinucleotide reduced + Trans-Hex-2-enoyl-CoA  (cytosol)
   Genes: WP_011908370.1 or WP_011909253.1

4. 3-hydroxyacyl-CoA dehydratase (3-hydroxyhexanoyl-CoA), EC 4.2.1.74
   (S)-3-Hydroxyhexanoyl-CoA <-> H2O + Trans-Hex-2-enoyl-CoA  (cytosol)
   Genes: WP_011908570.1 or WP_011909540.1 or WP_011909943.1 or WP_011910703.1 or WP_080517429.1

5. Acyl-CoA dehydrogenase (octanoyl-CoA), EC 1.3.99.3
   Flavin adenine dinucleotide oxidized + Octanoyl-CoA (n-C8:0CoA) <-> Flavin adenine dinucleotide reduced + Trans-Oct-2-enoyl-CoA  (cytosol)
   Genes: WP_011908370.1 or WP_011909253.1

6. 3-hydroxyacyl-CoA dehydratase (3-hydroxyoctanoyl-CoA), EC 4.2.1.74
   (S)-3-Hydroxyoctanoyl-CoA <-> H2O + Trans-Oct-2-enoyl-CoA  (cytosol)
   Genes: WP_011908570.1 or WP_011909540.1 or WP_011909943.1 or WP_011910703.1 or WP_080517429.1

7. Acyl-CoA dehydrogenase (dodecanoyl-CoA), EC 1.3.99.3
   Dodecanoyl-CoA (n-C12:0CoA) + Flavin adenine dinucleotide oxidized -> Trans-Dodec-2-enoyl-CoA + Flavin adenine dinucleotide reduced  (cytosol)
   Genes: WP_011908370.1 or WP_011909253.1

8. 3-hydroxyacyl-CoA dehydratase (3-hydroxydodecanoyl-CoA), EC 4.2.1.74
   (S)-3-Hydroxydodecanoyl-CoA <-> Trans-Dodec-2-enoyl-CoA + H2O  (cytosol)
   Genes: WP_011908570.1 or WP_011909540.1 or WP_011909943.1 or WP_011910703.1 or WP_080517429.1

9. Acyl-CoA dehydrogenase (tetradecanoyl-CoA), EC 1.3.99.3
   Flavin adenine dinucleotide oxidized + Tetradecanoyl-CoA (n-C14:0CoA) <-> Flavin adenine dinucleotide reduced + Trans-Tetradec-2-enoyl-CoA  (cytosol)
   Genes: WP_011908370.1 or WP_011909253.1

10. 3-cis-2-trans-enoyl-CoA isomerase, EC 5.3.3.8
   Tetradecenoyl-CoA (n-C14:1CoA) <-> Trans-Tetradec-2-enoyl-CoA  (cytosol)
   Genes: WP_011908085.1 or WP_011908570.1 or WP_011909943.1 or WP_011910703.1 or WP_080517429.1

11. 3-hydroxyacyl-CoA dehydratase (3-hydroxytetradecanoyl-CoA), EC 4.2.1.74
   (S)-3-Hydroxytetradecanoyl-CoA <-> H2O + Trans-Tetradec-2-enoyl-CoA  (cytosol)
   Genes: WP_011908570.1 or WP_011909540.1 or WP_011909943.1 or WP_011910703.1 or WP_080517429.1

12. Acyl-CoA dehydrogenase (octadecanoyl-CoA)
   Flavin adenine dinucleotide oxidized + Stearoyl-CoA (n-C18:0CoA) <-> Flavin adenine dinucleotide reduced + Trans-Octadec-2-enoyl-CoA  (cytosol)
   Genes: WP_011908370.1 or WP_011909253.1

13. 3-cis-2-trans-enoyl-CoA isomerase, EC 5.3.3.8
   Octadecenoyl-CoA (n-C18:1CoA) <-> Trans-Octadec-2-enoyl-CoA  (cytosol)
   Genes: WP_011908085.1 or WP_011908570.1 or WP_011909943.1 or WP_011910703.1 or WP_080517429.1

14. 3-hydroxyacyl-CoA dehydratase (3-hydroxyoctadecanoyl-CoA), EC 4.2.1.134
   (S)-3-Hydroxyoctadecanoyl-CoA <-> H2O + Trans-Octadec-2-enoyl-CoA  (cytosol)
   Genes: WP_011908570.1 or WP_011909943.1 or WP_011910703.1 or WP_080517429.1

15. 3-cis-2-trans-enoyl-CoA isomerase, EC 5.3.3.8
   Hexadecenoyl-CoA (n-C16:1CoA) <-> Trans-Hexadec-2-enoyl-CoA  (cytosol)
   Genes: WP_011908085.1 or WP_011908570.1 or WP_011909943.1 or WP_011910703.1 or WP_080517429.1

16. Acyl-CoA dehydrogenase (hexadecanoyl-CoA), EC 1.3.99.3
   Flavin adenine dinucleotide oxidized + Palmitoyl-CoA (n-C16:0CoA) <-> Flavin adenine dinucleotide reduced + Trans-Hexadec-2-enoyl-CoA  (cytosol)
   Genes: WP_011908370.1 or WP_011909253.1

17. 3-hydroxyacyl-CoA dehydratase (3-hydroxyhexadecanoyl-CoA), EC 4.2.1.74
   (S)-3-Hydroxyhexadecanoyl-CoA <-> H2O + Trans-Hexadec-2-enoyl-CoA  (cytosol)
   Genes: WP_011908570.1 or WP_011909540.1 or WP_011909943.1 or WP_011910703.1 or WP_080517429.1

18. Acetyl-CoA C-acetyltransferase, EC 2.3.1.9
   2 Acetyl-CoA <-> Acetoacetyl-CoA + Coenzyme A  (cytosol)
   Genes: WP_011909255.1 or WP_011909424.1 or WP_011909778.1

19. 3-hydroxyacyl-CoA dehydrogenase (acetoacetyl-CoA), EC 1.1.1.35
   Acetoacetyl-CoA + H+ + Nicotinamide adenine dinucleotide - reduced <-> (S)-3-Hydroxybutanoyl-CoA + Nicotinamide adenine dinucleotide  (cytosol)
   Genes: WP_011909508.1 or WP_011910780.1

20. 3-hydroxyacyl-CoA dehydrogenase (acetoacetyl-CoA), EC 1.1.1.35
   (S)-3-Hydroxybutanoyl-CoA + Nicotinamide adenine dinucleotide -> Acetoacetyl-CoA + H+ + Nicotinamide adenine dinucleotide - reduced  (cytosol)
   Genes: WP_011908085.1 or WP_011909779.1 or WP_011910815.1

21. 3-ketoacyl-CoA thiolase, EC 2.3.1.9
   Acetoacetyl-CoA + Coenzyme A -> 2 Acetyl-CoA  (cytosol)
   Genes: WP_011910816.1

22. Acetyl-CoA C-acyltransferase (butanoyl-CoA) (r), EC 2.3.1.9
   Acetyl-CoA + Butanoyl-CoA <-> 3-Oxohexanoyl-CoA + Coenzyme A  (cytosol)
   Genes: WP_011909255.1

23. 3-hydroxyacyl-CoA dehydrogenase (3-oxohexanoyl-CoA), EC 1.1.1.35
   3-Oxohexanoyl-CoA + H+ + Nicotinamide adenine dinucleotide - reduced <-> (S)-3-Hydroxyhexanoyl-CoA + Nicotinamide adenine dinucleotide  (cytosol)
   Genes: WP_011909508.1 or WP_011910780.1

24. 3-hydroxyacyl-CoA dehydrogenase (3-oxohexanoyl-CoA), EC 1.1.1.35
   (S)-3-Hydroxyhexanoyl-CoA + Nicotinamide adenine dinucleotide -> 3-Oxohexanoyl-CoA + H+ + Nicotinamide adenine dinucleotide - reduced  (cytosol)
   Genes: WP_011908085.1 or WP_011910815.1

25. Acetyl-CoA C-acyltransferase (hexanoyl-CoA) (r), EC 2.3.1.9
   Acetyl-CoA + Hexanoyl-CoA (n-C6:0CoA) <-> 3-Oxooctanoyl-CoA + Coenzyme A  (cytosol)
   Genes: WP_011909255.1

26. 3-hydroxyacyl-CoA dehydrogenase (3-oxooctanoyl-CoA), EC 1.1.1.35
   3-Oxooctanoyl-CoA + H+ + Nicotinamide adenine dinucleotide - reduced <-> (S)-3-Hydroxyoctanoyl-CoA + Nicotinamide adenine dinucleotide  (cytosol)
   Genes: WP_011909508.1 or WP_011910780.1

27. 3-hydroxyacyl-CoA dehydrogenase (3-oxooctanoyl-CoA), EC 1.1.1.35
   (S)-3-Hydroxyoctanoyl-CoA + Nicotinamide adenine dinucleotide -> 3-Oxooctanoyl-CoA + H+ + Nicotinamide adenine dinucleotide - reduced  (cytosol)
   Genes: WP_011908085.1 or WP_011910815.1

28. Acetyl-CoA C-acyltransferase (octanoyl-CoA) (r), EC 2.3.1.9
   Acetyl-CoA + Octanoyl-CoA (n-C8:0CoA) <-> 3-Oxodecanoyl-CoA + Coenzyme A  (cytosol)
   Genes: WP_011909255.1

29. 3-hydroxyacyl-CoA dehydrogenase (3-oxodecanoyl-CoA), EC 1.1.1.35
   3-Oxodecanoyl-CoA + H+ + Nicotinamide adenine dinucleotide - reduced <-> (S)-3-Hydroxydecanoyl-CoA + Nicotinamide adenine dinucleotide  (cytosol)
   Genes: WP_011909508.1 or WP_011910780.1

30. 3-hydroxyacyl-CoA dehydratase (3-hydroxydecanoyl-CoA), EC 4.2.1.74
   (S)-3-Hydroxydecanoyl-CoA <-> Trans-Dec-2-enoyl-CoA + H2O  (cytosol)
   Genes: WP_011908570.1 or WP_011909540.1 or WP_011909943.1 or WP_011910703.1 or WP_080517429.1

31. Acyl-CoA dehydrogenase (decanoyl-CoA), EC 1.3.99.3
   Decanoyl-CoA (n-C10:0CoA) + Flavin adenine dinucleotide oxidized <-> Trans-Dec-2-enoyl-CoA + Flavin adenine dinucleotide reduced  (cytosol)
   Genes: WP_011908370.1 or WP_011909253.1

32. 3-hydroxyacyl-CoA dehydrogenase (3-oxodecanoyl-CoA), EC 1.1.1.35
   (S)-3-Hydroxydecanoyl-CoA + Nicotinamide adenine dinucleotide -> 3-Oxodecanoyl-CoA + H+ + Nicotinamide adenine dinucleotide - reduced  (cytosol)
   Genes: WP_011908085.1 or WP_011910815.1

33. Acetyl-CoA C-acyltransferase (dodecanoyl-CoA) (r), EC 2.3.1.9
   Acetyl-CoA + Dodecanoyl-CoA (n-C12:0CoA) <-> 3-Oxotetradecanoyl-CoA + Coenzyme A  (cytosol)
   Genes: WP_011909255.1

34. 3-hydroxyacyl-CoA dehydrogenase (3-oxotetradecanoyl-CoA), EC 1.1.1.35
   3-Oxotetradecanoyl-CoA + H+ + Nicotinamide adenine dinucleotide - reduced <-> (S)-3-Hydroxytetradecanoyl-CoA + Nicotinamide adenine dinucleotide  (cytosol)
   Genes: WP_011909508.1 or WP_011910780.1

35. 3-hydroxyacyl-CoA dehydrogenase (3-oxotetradecanoyl-CoA), EC 1.1.1.35
   (S)-3-Hydroxytetradecanoyl-CoA + Nicotinamide adenine dinucleotide -> 3-Oxotetradecanoyl-CoA + H+ + Nicotinamide adenine dinucleotide - reduced  (cytosol)
   Genes: WP_011908085.1 or WP_011910815.1

36. Acetyl-CoA C-acyltransferase (tetradecanoyl-CoA) (r), EC 2.3.1.9
   Acetyl-CoA + Tetradecanoyl-CoA (n-C14:0CoA) <-> 3-Oxohexadecanoyl-CoA + Coenzyme A  (cytosol)
   Genes: WP_011909255.1

37. 3-hydroxyacyl-CoA dehydrogenase (3-oxohexadecanoyl-CoA), EC 1.1.1.35
   3-Oxohexadecanoyl-CoA + H+ + Nicotinamide adenine dinucleotide - reduced <-> (S)-3-Hydroxyhexadecanoyl-CoA + Nicotinamide adenine dinucleotide  (cytosol)
   Genes: WP_011909508.1 or WP_011910780.1

38. 3-hydroxyacyl-CoA dehydrogenase (3-oxohexadecanoyl-CoA), EC 1.1.1.35
   (S)-3-Hydroxyhexadecanoyl-CoA + Nicotinamide adenine dinucleotide -> 3-Oxohexadecanoyl-CoA + H+ + Nicotinamide adenine dinucleotide - reduced  (cytosol)
   Genes: WP_011908085.1 or WP_011910815.1

39. Acetyl-CoA acyltransferase (hexadecanoyl-CoA), (r)
   3-Oxooctadecanoyl-CoA + Coenzyme A <-> Acetyl-CoA + Palmitoyl-CoA (n-C16:0CoA)  (cytosol)
   Genes: WP_011909255.1

40. Acetyl-CoA carboxylase, EC 6.4.1.2
   Acetyl-CoA + ATP + Bicarbonate -> ADP + H+ + Malonyl-CoA + Phosphate  (cytosol)
   Genes: WP_011908479.1 and WP_011908480.1 and WP_011909437.1 and WP_011909931.1

41. Malonyl-CoA-ACP transacylase, EC 2.3.1.86
   Acyl carrier protein + Malonyl-CoA <-> Coenzyme A + Malonyl-[acyl-carrier protein]  (cytosol)
   Genes: WP_011908259.1 or WP_011909674.1

42. Fatty acid biosynthesis (n-C12:0)
   Acetoacetyl-ACP + 14 H+ + 4 Malonyl-[acyl-carrier protein] + 10 Nicotinamide adenine dinucleotide phosphate - reduced -> 4 Acyl carrier protein + 4 CO2 + Dodecanoyl-ACP (n-C12:0ACP) + 5 H2O + 10 Nicotinamide adenine dinucleotide phosphate  (cytosol)
   Genes: (WP_011908108.1 and WP_011908109.1 and WP_011909105.1 and WP_011910810.1) or (WP_011908108.1 and WP_011908109.1 and WP_011910810.1 and WP_044249605.1) or (WP_011908108.1 and WP_011909105.1 and WP_011910810.1 and WP_011910811.1) or (WP_011908108.1 and WP_011910810.1 and WP_011910811.1 and WP_044249605.1)

43. Acetyl-CoA ACP transacylase, EC 2.3.1.86
   Acyl carrier protein + Acetyl-CoA <-> Acetyl-ACP + Coenzyme A  (cytosol)
   Genes: WP_011908109.1 or WP_011908925.1 or WP_011910811.1 or (WP_002719616.1 and WP_011908925.1)

44. Beta-ketoacyl-ACP synthase, EC 2.3.1.86
   Acetyl-ACP + H+ + Malonyl-[acyl-carrier protein] -> Acyl carrier protein + Acetoacetyl-ACP + CO2  (cytosol)
   Genes: WP_011908077.1 or WP_011908109.1 or WP_011908925.1 or WP_011910811.1

45. Fatty acid biosynthesis (n-C14:0)
   Acetoacetyl-ACP + 17 H+ + 5 Malonyl-[acyl-carrier protein] + 12 Nicotinamide adenine dinucleotide phosphate - reduced -> 5 Acyl carrier protein + 5 CO2 + 6 H2O + Myristoyl-ACP (n-C14:0ACP) + 12 Nicotinamide adenine dinucleotide phosphate  (cytosol)
   Genes: (WP_011908108.1 and WP_011908109.1 and WP_011909105.1 and WP_011910810.1) or (WP_011908108.1 and WP_011908109.1 and WP_011910810.1 and WP_044249605.1) or (WP_011908108.1 and WP_011909105.1 and WP_011910810.1 and WP_011910811.1) or (WP_011908108.1 and WP_011910810.1 and WP_011910811.1 and WP_044249605.1)

46. Fatty acid biosynthesis (n-C14:1)
   Acetoacetyl-ACP + 16 H+ + 5 Malonyl-[acyl-carrier protein] + 11 Nicotinamide adenine dinucleotide phosphate - reduced -> 5 Acyl carrier protein + 5 CO2 + 6 H2O + 11 Nicotinamide adenine dinucleotide phosphate + Cis-tetradec-7-enoyl-[acyl-carrier protein] (n-C14:1)  (cytosol)
   Genes: WP_011908108.1 and WP_011909105.1 and WP_011910810.1 and WP_011910811.1 and WP_044249605.1

47. Fatty acid biosynthesis (n-C16:0)
   Acetoacetyl-ACP + 20 H+ + 6 Malonyl-[acyl-carrier protein] + 14 Nicotinamide adenine dinucleotide phosphate - reduced -> 6 Acyl carrier protein + 6 CO2 + 7 H2O + 14 Nicotinamide adenine dinucleotide phosphate + Palmitoyl-ACP (n-C16:0ACP)  (cytosol)
   Genes: (WP_011908108.1 and WP_011908109.1 and WP_011909105.1 and WP_011910810.1) or (WP_011908108.1 and WP_011908109.1 and WP_011910810.1 and WP_044249605.1) or (WP_011908108.1 and WP_011909105.1 and WP_011910810.1 and WP_011910811.1) or (WP_011908108.1 and WP_011910810.1 and WP_011910811.1 and WP_044249605.1)

48. Fatty acid biosynthesis (n-C16:1)
   Acetoacetyl-ACP + 19 H+ + 6 Malonyl-[acyl-carrier protein] + 13 Nicotinamide adenine dinucleotide phosphate - reduced -> 6 Acyl carrier protein + 6 CO2 + 7 H2O + Cis-hexadec-9-enoyl-[acyl-carrier protein] (n-C16:1) + 13 Nicotinamide adenine dinucleotide phosphate  (cytosol)
   Genes: WP_011908108.1 and WP_011909105.1 and WP_011910810.1 and WP_011910811.1 and WP_044249605.1

49. Fatty acid biosynthesis (n-C18:1)
   Acetoacetyl-ACP + 22 H+ + 7 Malonyl-[acyl-carrier protein] + 15 Nicotinamide adenine dinucleotide phosphate - reduced -> 7 Acyl carrier protein + 7 CO2 + 8 H2O + 15 Nicotinamide adenine dinucleotide phosphate + Cis-octadec-11-enoyl-[acyl-carrier protein] (n-C18:1)  (cytosol)
   Genes: WP_011908108.1 and WP_011908109.1 and WP_011909105.1 and WP_011910810.1 and WP_011910811.1 and WP_044249605.1

50. 3-hydroxy-myristoyl-ACP synthesis
   Dodecanoyl-ACP (n-C12:0ACP) + 2 H+ + Malonyl-[acyl-carrier protein] + Nicotinamide adenine dinucleotide phosphate - reduced -> (R)-3-Hydroxytetradecanoyl-[acyl-carrier protein] + Acyl carrier protein + CO2 + Nicotinamide adenine dinucleotide phosphate  (cytosol)
   Genes: (WP_011908108.1 and WP_011908109.1) or (WP_011908108.1 and WP_011910811.1)

51. Beta-ketoacyl-ACP synthase (2), EC 2.3.1.180
   Acetyl-CoA + H+ + Malonyl-[acyl-carrier protein] -> Acetoacetyl-ACP + CO2 + Coenzyme A  (cytosol)
   Genes: WP_011908109.1 or WP_011908925.1

52. Malonyl-ACP decarboxylase, EC 4.1.1.87
   H+ + Malonyl-[acyl-carrier protein] -> Acetyl-ACP + CO2  (cytosol)
   Genes: WP_011908077.1 or WP_011908109.1 or WP_011908925.1 or WP_011910811.1

53. Acetyl-CoA C-acyltransferase (decanoyl-CoA) (r), EC 2.3.1.9
   3-Oxododecanoyl-CoA + Coenzyme A -> Acetyl-CoA + Decanoyl-CoA (n-C10:0CoA)  (cytosol)
   Genes: WP_011909255.1

54. 3-hydroxyacyl-CoA dehydrogenase (3-oxododecanoyl-CoA), EC 1.1.1.35
   3-Oxododecanoyl-CoA + H+ + Nicotinamide adenine dinucleotide - reduced <-> (S)-3-Hydroxydodecanoyl-CoA + Nicotinamide adenine dinucleotide  (cytosol)
   Genes: WP_011909508.1 or WP_011910780.1

55. 3-hydroxyacyl-CoA dehydrogenase (3-oxododecanoyl-CoA), EC 1.1.1.35
   (S)-3-Hydroxydodecanoyl-CoA + Nicotinamide adenine dinucleotide -> 3-Oxododecanoyl-CoA + H+ + Nicotinamide adenine dinucleotide - reduced  (cytosol)
   Genes: WP_011908085.1 or WP_011910815.1

56. 3-hydroxyacyl-CoA dehydrogenase (3-oxooctadecanoyl-CoA), peroxisomal, EC 1.1.1.35
   3-Oxooctadecanoyl-CoA + H+ + Nicotinamide adenine dinucleotide - reduced <-> (S)-3-Hydroxyoctadecanoyl-CoA + Nicotinamide adenine dinucleotide  (cytosol)
   Genes: WP_011909508.1 or WP_011910780.1

57. 3-hydroxyacyl-CoA dehydrogenase (3-oxooctadecanoyl-CoA), EC 1.1.1.35
   (S)-3-Hydroxyoctadecanoyl-CoA + Nicotinamide adenine dinucleotide -> 3-Oxooctadecanoyl-CoA + H+ + Nicotinamide adenine dinucleotide - reduced  (cytosol)
   Genes: WP_011908085.1

Subsystem: Membrane Lipid Metabolism